Thermus_thermophilus_HB8_SEED_model (yw595/SEED): Macromolecule biosynthesis
Organism: Thermus thermophilus HB8
3 reactions and 100 genes.

- → Protein biosynthesis in the cytosol. Protein biosynthesis, encoded by peg.1178 and peg.830 and peg.831 and peg.977 and peg.1704 and peg.1705 and peg.3 and peg.4 and peg.1242 and peg.713 and peg.1418 and peg.1456 and peg.918 and peg.192 and peg.1676 and peg.1678 and peg.273 and peg.274 and peg.24 and peg.1854 and peg.351 and peg.959 and peg.960 and peg.511 and peg.73 and peg.459 and peg.146 and peg.1204 and peg.1551 and peg.397 and peg.1763 and peg.728 and peg.730 and peg.731 and peg.732 and peg.733 and peg.1307 and peg.504 and peg.1367 and peg.1775 and peg.1776 and peg.1336 and peg.1168 and peg.129 and peg.1172 and peg.281 and peg.240 and peg.241 and peg.276 and peg.277 and peg.826 and peg.738 and peg.739 and peg.740 and peg.741 and peg.742 and peg.743 and peg.744 and peg.745 and peg.746 and peg.747 and peg.748 and peg.749 and peg.750 and peg.751 and peg.752 and peg.753 and peg.754 and peg.755 and peg.756 and peg.827 and peg.1122 and peg.1123.
- → DNA replication in the cytosol. DNA replication, encoded by (peg.1898 and peg.211 and peg.1719 and peg.32 and peg.94 and peg.105 and peg.1738 and peg.1628 and peg.822 and peg.1403 and peg.1698 and peg.1266 and peg.1634 and peg.1159 and peg.983 and peg.275) or (peg.1898 and peg.25 and peg.1719 and peg.32 and peg.94 and peg.105 and peg.1738 and peg.1628 and peg.822 and peg.1403 and peg.1698 and peg.1266 and peg.1634 and peg.1159 and peg.983 and peg.275) or (peg.1898 and peg.211 and peg.1719 and peg.32 and peg.94 and peg.105 and peg.1738 and peg.1628 and peg.822 and peg.1403 and peg.1698 and peg.1266 and peg.1634 and peg.1489 and peg.983 and peg.275) or (peg.1898 and peg.25 and peg.1719 and peg.32 and peg.94 and peg.105 and peg.1738 and peg.1628 and peg.822 and peg.1403 and peg.1698 and peg.1266 and peg.1634 and peg.1489 and peg.983 and peg.275).
- → RNA transcription in the cytosol. RNA transcription, encoded by peg.690 and peg.1221 and peg.1222 and peg.289 and peg.1169 and peg.683 and peg.510 and peg.729 and peg.85.

Genes: peg.1178, peg.830, peg.831, peg.977, peg.1704, peg.1705, peg.3, peg.4, peg.1242, peg.713, peg.1418, peg.1456, peg.918, peg.192, peg.1676, peg.1678, peg.273, peg.274, peg.24, peg.1854, peg.351, peg.959, peg.960, peg.511, peg.73, peg.459, peg.146, peg.1204, peg.1551, peg.397, peg.1763, peg.728, peg.730, peg.731, peg.732, peg.733, peg.1307, peg.504, peg.1367, peg.1775, peg.1776, peg.1336, peg.1168, peg.129, peg.1172, peg.281, peg.240, peg.241, peg.276, peg.277, peg.826, peg.738, peg.739, peg.740, peg.741, peg.742, peg.743, peg.744, peg.745, peg.746, peg.747, peg.748, peg.749, peg.750, peg.751, peg.752, peg.753, peg.754, peg.755, peg.756, peg.827, peg.1122, peg.1123, peg.1898, peg.211, peg.1719, peg.32, peg.94, peg.105, peg.1738, peg.1628, peg.822, peg.1403, peg.1698, peg.1266, peg.1634, peg.1159, peg.983, peg.275, peg.25, peg.1489, peg.690, peg.1221, peg.1222, peg.289, peg.1169, peg.683, peg.510, peg.729, peg.85